new_model_add_3 (marichards/methanococcus): Exchange and demand reactions
Organism: an organism or community that the file does not name
44 reactions.

Boundary reactions, extracellular space, both ways: Mg; Phosphate; H; K; Nitrate; Na; BET; Fe2; Cl-; Cytosine; Sulfate; Uracil; Co2; Thiamin; Urea; fe3; H2O; CO2; Zn2; ddca; Nicotinamide_ribonucleotide; Folate; Cu2; Spermine; Mn2; Ca2; Dephospho-CoA; octadecenoate; Cobinamide; Oxidized_glutathione; NH3.
Boundary reactions, extracellular space, leaves the system: L-Proline; Taurine; HYXN; Formate; Menaquinone_7; Octadecanoate (n-C18:0); Myristic_acid.
Boundary reactions, extracellular space, closed by default: L-Glutamine; O2.
Boundary reactions, cytosol, both ways: glycogenn-1.
Boundary reactions, cytosol, leaves the system: Biomass; EX_Methane.
Boundary reactions, cytosol, enters the system: H2.